Nucleotide metabolism - Brucella vulpis
KEGG pathway bvl01232
Organism: Brucella vulpis (Prokaryotes > Bacteria > Alphaproteobacteria > Brucella)
Projected from a reference pathway through KEGG orthologs, so not all of it need apply to this organism.
Class: Pathway map

Deoxyribonucleotide biosynthesis, ADP/GDP/CDP/UDP => dATP/dGTP/dCTP/dUTP (module M00053, complete in this genome)
Step 1: ADP => dADP. dADP + Thioredoxin disulfide + H2O <=> Thioredoxin + ADP (R02017, EC 1.17.4.1). Catalysed by ribonucleoside-diphosphate reductase alpha chain: BF3285c1_1854, nrdE (BF3285c2_0992); ribonucleoside-diphosphate reductase beta chain: nrdF (BF3285c2_0993).
Step 2: dADP <=> dATP. ATP + dADP <=> ADP + dATP (R01137, EC 2.7.4.6). Catalysed by nucleoside-diphosphate kinase: ndk (BF3285c1_1491).
Step 3: New starting compound: GDP => dGDP. dGDP + Thioredoxin disulfide + H2O <=> GDP + Thioredoxin (R02019, EC 1.17.4.1). Catalysed by ribonucleoside-diphosphate reductase alpha chain: BF3285c1_1854, nrdE; ribonucleoside-diphosphate reductase beta chain: nrdF.
Step 4: dGDP <=> dGTP. ATP + dGDP <=> ADP + dGTP (R01857, EC 2.7.4.6). Catalysed by nucleoside-diphosphate kinase: ndk.
Step 5: New starting compound: CDP => dCDP. dCDP + Thioredoxin disulfide + H2O <=> Thioredoxin + CDP (R02024, EC 1.17.4.1). Catalysed by ribonucleoside-diphosphate reductase alpha chain: BF3285c1_1854, nrdE; ribonucleoside-diphosphate reductase beta chain: nrdF.
Step 6: dCDP <=> dCTP. ATP + dCDP <=> ADP + dCTP (R02326, EC 2.7.4.6). Catalysed by nucleoside-diphosphate kinase: ndk.
Step 7: New starting compound: UDP <=> dUDP. dUDP + Thioredoxin disulfide + H2O <=> Thioredoxin + UDP (R02018, EC 1.17.4.1). Catalysed by ribonucleoside-diphosphate reductase alpha chain: BF3285c1_1854, nrdE; ribonucleoside-diphosphate reductase beta chain: nrdF.
Step 8: dUDP <=> dUTP. ATP + dUDP <=> ADP + dUTP (R02331, EC 2.7.4.6). Catalysed by nucleoside-diphosphate kinase: ndk.

Pyrimidine deoxyribonucleotide biosynthesis, UDP => dTTP (module M00938, complete in this genome)
Step 1: UDP <=> dUDP. Reaction R02018 (BF3285c1_1854, nrdE, nrdF), as in step 7 of module M00053.
Step 2: dUDP <=> dUTP. Reaction R02331 (ndk), as in step 8 of module M00053.
Step 3: dUTP => dUMP. dUTP + H2O <=> dUMP + Diphosphate (R02100, EC 3.6.1.23). Catalysed by dUTP diphosphatase: dut (BF3285c1_1183).
Step 4: dUMP => dTMP. dUMP + 5,10-Methylenetetrahydrofolate <=> Dihydrofolate + dTMP (R02101, EC 2.1.1.45). Catalysed by thymidylate synthase: thyA (BF3285c1_2209).
Step 5: dTMP => dTDP. ATP + dTMP <=> ADP + dTDP (R02094, EC 2.7.4.9). Catalysed by dTMP kinase: tmk (BF3285c1_1803).
Step 6: dTDP <=> dTTP. ATP + dTDP <=> ADP + dTTP (R02093, EC 2.7.4.6). Catalysed by nucleoside-diphosphate kinase: ndk.

Guanine ribonucleotide biosynthesis, IMP => GDP,GTP (module M00050, complete in this genome)
Step 1: IMP => Xanthosine 5'-phosphate. IMP + NAD+ + H2O <=> Xanthosine 5'-phosphate + NADH + H+ (R01130, EC 1.1.1.205). Catalysed by IMP dehydrogenase: guaB (BF3285c2_1003).
Step 2: Xanthosine 5'-phosphate => GMP. ATP + Xanthosine 5'-phosphate + Ammonia <=> AMP + Diphosphate + GMP (R01230, EC 6.3.5.2). Catalysed by GMP synthase (glutamine-hydrolysing): BF3285c2_1015. Alternatively: ATP + Xanthosine 5'-phosphate + L-Glutamine + H2O <=> AMP + Diphosphate + GMP + L-Glutamate (R01231, EC 6.3.5.2). Catalysed by GMP synthase (glutamine-hydrolysing): BF3285c2_1015.
Step 3: GMP <=> GDP. ATP + GMP <=> ADP + GDP (R00332, EC 2.7.4.8). Catalysed by guanylate kinase: gmk (BF3285c1_1356).
Step 4: GDP <=> GTP. ATP + GDP <=> ADP + GTP (R00330, EC 2.7.4.6). Catalysed by nucleoside-diphosphate kinase: ndk.

Pyrimidine ribonucleotide biosynthesis, UMP => UDP/UTP,CDP/CTP (module M00052, complete in this genome)
Step 1: UMP <=> UDP. ATP + UMP <=> ADP + UDP (R00158, EC 2.7.4.22). Catalysed by uridylate kinase: pyrH (BF3285c1_1971).
Step 2: UDP <=> UTP. ATP + UDP <=> ADP + UTP (R00156, EC 2.7.4.6). Catalysed by nucleoside-diphosphate kinase: ndk.
Step 3: UTP => CTP. ATP + UTP + Ammonia <=> ADP + Orthophosphate + CTP (R00571, EC 6.3.4.2). Catalysed by CTP synthase: pyrG (BF3285c1_1947). Alternatively: ATP + UTP + L-Glutamine + H2O <=> ADP + Orthophosphate + CTP + L-Glutamate (R00573, EC 6.3.4.2). Catalysed by CTP synthase: pyrG.
Step 4: CTP <=> CDP. ATP + CDP <=> ADP + CTP (R00570, EC 2.7.4.6). Catalysed by nucleoside-diphosphate kinase: ndk.

Adenine ribonucleotide degradation, AMP => Urate (module M00958, complete in this genome)
Step 1: AMP => IMP. Reaction R00181. No gene is listed for this step.
Step 2: IMP => Inosine. IMP + H2O <=> Inosine + Orthophosphate (R01126, EC 3.1.3.5). Catalysed by 5'/3'-nucleotidase: surE (BF3285c1_1677).
Step 3: From the substrate of step 1: AMP => Adenosine. AMP + H2O <=> Adenosine + Orthophosphate (R00183, EC 3.1.3.5). Catalysed by 5'/3'-nucleotidase: surE.
Step 4: Adenosine => Inosine. Adenosine + H2O <=> Inosine + Ammonia (R01560, EC 3.5.4.4). Catalysed by purine-nucleoside/S-methyl-5'-thioadenosine phosphorylase / adenosine deaminase: BF3285c1_1417.
Step 5: Inosine <=> Hypoxanthine. Inosine + Orthophosphate <=> Hypoxanthine + alpha-D-Ribose 1-phosphate (R01863, EC 2.4.2.1). Catalysed by purine-nucleoside/S-methyl-5'-thioadenosine phosphorylase / adenosine deaminase: BF3285c1_1417.
Step 6: Hypoxanthine => Xanthine. Hypoxanthine + NAD+ + H2O <=> Xanthine + NADH + H+ (R01768, EC 1.17.1.4). Catalysed by xanthine dehydrogenase small subunit: xdhA (BF3285c1_0330); xanthine dehydrogenase large subunit: xdhB1 (BF3285c1_0327).
Step 7: Xanthine => Urate. Xanthine + NAD+ + H2O <=> Urate + NADH + H+ (R02103, EC 1.17.1.4). Catalysed by xanthine dehydrogenase small subunit: xdhA; xanthine dehydrogenase large subunit: xdhB1.

Adenine ribonucleotide biosynthesis, IMP => ADP,ATP (module M00049, complete in this genome)
Step 1: IMP => N6-(1,2-Dicarboxyethyl)-AMP. GTP + IMP + L-Aspartate <=> GDP + Orthophosphate + N6-(1,2-Dicarboxyethyl)-AMP (R01135, EC 6.3.4.4). Catalysed by adenylosuccinate synthase: purA (BF3285c1_1175).
Step 2: N6-(1,2-Dicarboxyethyl)-AMP => AMP. N6-(1,2-Dicarboxyethyl)-AMP <=> Fumarate + AMP (R01083, EC 4.3.2.2). Catalysed by adenylosuccinate lyase: BF3285c1_1632.
Step 3: AMP <=> ADP. ATP + AMP <=> 2 ADP (R00127, EC 2.7.4.3). Catalysed by adenylate kinase: adk (BF3285c1_2024).
Step 4: ADP <=> ATP. ATP + NDP <=> ADP + Nucleoside triphosphate (R00331, EC 2.7.4.6). Catalysed by nucleoside-diphosphate kinase: ndk.

Guanine ribonucleotide degradation, GMP => Urate (module M00959, complete in this genome)
Step 1: GMP => Guanosine. GMP + H2O <=> Guanosine + Orthophosphate (R01227, EC 3.1.3.5). Catalysed by 5'/3'-nucleotidase: surE.
Step 2: Guanosine <=> Guanine. Guanosine + Orthophosphate <=> Guanine + alpha-D-Ribose 1-phosphate (R02147, EC 2.4.2.1). Catalysed by purine-nucleoside/S-methyl-5'-thioadenosine phosphorylase / adenosine deaminase: BF3285c1_1417.
Step 3: Guanine => Xanthine. Guanine + H2O <=> Xanthine + Ammonia (R01676, EC 3.5.4.3). Catalysed by guanine deaminase: guaD (BF3285c1_0323).
Step 4: Xanthine => Urate. Reaction R02103 (xdhA, xdhB1), as in step 7 of module M00958.

Further reactions
AMP => Adenine. AMP + H2O <=> Adenine + D-Ribose 5-phosphate (R00182, EC 3.2.2.4). Catalysed by AMP nucleosidase: amn (BF3285c1_0125).
Adenine <=> AMP. AMP + Diphosphate <=> Adenine + 5-Phospho-alpha-D-ribose 1-diphosphate (R00190, EC 2.4.2.7). Catalysed by adenine phosphoribosyltransferase: apt (BF3285c1_1407).
Adenine => Hypoxanthine. Adenine + H2O <=> Hypoxanthine + Ammonia (R01244, EC 3.5.4.2). Catalysed by adenine deaminase: ade (BF3285c2_0188).
Hypoxanthine => IMP. IMP + Diphosphate <=> Hypoxanthine + 5-Phospho-alpha-D-ribose 1-diphosphate (R01132, EC 2.4.2.8). Catalysed by hypoxanthine phosphoribosyltransferase: hpt (BF3285c1_0673).
dGTP => Deoxyguanosine. dGTP + H2O <=> Deoxyguanosine + Triphosphate (R01856, EC 3.1.5.1). Catalysed by dGTPase: dgt (BF3285c1_1666).
dGMP => Deoxyguanosine. dGMP + H2O <=> Deoxyguanosine + Orthophosphate (R01968, EC 3.1.3.5, 3.1.3.89). Catalysed by 5'/3'-nucleotidase: surE; 5'-nucleotidase: BF3285c1_1464.
Guanine => GMP. GMP + Diphosphate <=> Guanine + 5-Phospho-alpha-D-ribose 1-diphosphate (R01229, EC 2.4.2.22, 2.4.2.8). Catalysed by hypoxanthine phosphoribosyltransferase: hpt; xanthine phosphoribosyltransferase: BF3285c1_1856.
dGMP <=> dGDP. ATP + dGMP <=> ADP + dGDP (R02090, EC 2.7.4.8). Catalysed by guanylate kinase: gmk.
Uracil => UMP. UMP + Diphosphate <=> Uracil + 5-Phospho-alpha-D-ribose 1-diphosphate (R00966, EC 2.4.2.9). Catalysed by uracil phosphoribosyltransferase: upp (BF3285c2_0618).
UMP => Uridine. UMP + H2O <=> Uridine + Orthophosphate (R00963, EC 3.1.3.5). Catalysed by 5'/3'-nucleotidase: surE.
CMP => Cytidine. CMP + H2O <=> Cytidine + Orthophosphate (R00511, EC 3.1.3.5). Catalysed by 5'/3'-nucleotidase: surE.
CMP <=> CDP. ATP + CMP <=> ADP + CDP (R00512, EC 2.7.4.25). Catalysed by CMP/dCMP kinase: cmk (BF3285c1_0901).
dUMP => dUDP. ATP + dUMP <=> ADP + dUDP (R02098, EC 2.7.4.9). Catalysed by dTMP kinase: tmk.
dUMP => Deoxyuridine. dUMP + H2O <=> Deoxyuridine + Orthophosphate (R02102, EC 3.1.3.5, 3.1.3.89). Catalysed by 5'/3'-nucleotidase: surE; 5'-nucleotidase: BF3285c1_1464.
dCMP => Deoxycytidine. dCMP + H2O <=> Deoxycytidine + Orthophosphate (R01664, EC 3.1.3.5, 3.1.3.89). Catalysed by 5'/3'-nucleotidase: surE; 5'-nucleotidase: BF3285c1_1464.
dCMP <=> dCDP. ATP + dCMP <=> ADP + dCDP (R01665, EC 2.7.4.25). Catalysed by CMP/dCMP kinase: cmk.
dCTP => dUTP. dCTP + H2O <=> dUTP + Ammonia (R02325, EC 3.5.4.13). Catalysed by dCTP deaminase: BF3285c1_0373.
dTMP => Thymidine. dTMP + H2O <=> Thymidine + Orthophosphate (R01569, EC 3.1.3.5, 3.1.3.89). Catalysed by 5'/3'-nucleotidase: surE; 5'-nucleotidase: BF3285c1_1464.
dTTP => dTMP. dTTP + H2O <=> dTMP + Diphosphate (R11323, EC 3.6.1.9, 3.6.1.-). Catalysed by nucleoside triphosphate diphosphatase: mazG (BF3285c1_1882); nucleoside triphosphate pyrophosphatase: maf-1 (BF3285c1_0435), maf-2 (BF3285c1_0758).
Adenosine <=> Adenine. Adenosine + Orthophosphate <=> Adenine + alpha-D-Ribose 1-phosphate (R01561, EC 2.4.2.1). Catalysed by purine-nucleoside/S-methyl-5'-thioadenosine phosphorylase / adenosine deaminase: BF3285c1_1417.
Xanthine => Xanthosine 5'-phosphate. Xanthosine 5'-phosphate + Diphosphate <=> Xanthine + 5-Phospho-alpha-D-ribose 1-diphosphate (R02142, EC 2.4.2.22, 2.4.2.8). Catalysed by hypoxanthine phosphoribosyltransferase: hpt; xanthine phosphoribosyltransferase: BF3285c1_1856.
Xanthosine 5'-phosphate => Xanthosine. Xanthosine 5'-phosphate + H2O <=> Xanthosine + Orthophosphate (R02719, EC 3.1.3.5). Catalysed by 5'/3'-nucleotidase: surE.
ATP => AMP. ATP + H2O <=> AMP + Diphosphate (R00087, EC 3.6.1.9). Catalysed by nucleoside triphosphate diphosphatase: mazG.
GTP => GMP. GTP + H2O <=> GMP + Diphosphate (R00426, EC 3.6.1.9). Catalysed by nucleoside triphosphate diphosphatase: mazG.
UTP => UMP. UTP + H2O <=> UMP + Diphosphate (R00662, EC 3.6.1.9, 3.6.1.-). Catalysed by nucleoside triphosphate diphosphatase: mazG; nucleoside triphosphate pyrophosphatase: maf-1, maf-2.
CTP => CMP. CTP + H2O <=> CMP + Diphosphate (R00515, EC 3.6.1.9, 3.6.1.-). Catalysed by nucleoside triphosphate diphosphatase: mazG; nucleoside triphosphate pyrophosphatase: maf-1, maf-2.
XTP => Xanthosine 5'-phosphate. XTP + H2O <=> Xanthosine 5'-phosphate + Diphosphate (R02720, EC 3.6.1.66). Catalysed by XTP/dITP diphosphohydrolase: BF3285c1_0507.
dIDP <=> dITP. ATP + dIDP <=> ADP + dITP (R03530, EC 2.7.4.6). Catalysed by nucleoside-diphosphate kinase: ndk.
dITP => 2'-Deoxyinosine 5'-phosphate. dITP + H2O <=> 2'-Deoxyinosine 5'-phosphate + Diphosphate (R03531, EC 3.6.1.66). Catalysed by XTP/dITP diphosphohydrolase: BF3285c1_0507.
2'-Deoxyinosine 5'-phosphate => Deoxyinosine. 2'-Deoxyinosine 5'-phosphate + H2O <=> Deoxyinosine + Orthophosphate (R12958, EC 3.1.3.5, 3.1.3.89). Catalysed by 5'/3'-nucleotidase: surE; 5'-nucleotidase: BF3285c1_1464.
IDP <=> ITP. ATP + IDP <=> ADP + ITP (R00722, EC 2.7.4.6). Catalysed by nucleoside-diphosphate kinase: ndk.
dAMP <=> dADP. ATP + dAMP <=> ADP + dADP (R01547, EC 2.7.4.3). Catalysed by adenylate kinase: adk.
dAMP => Deoxyadenosine. dAMP + H2O <=> Deoxyadenosine + Orthophosphate (R02088, EC 3.1.3.5, 3.1.3.89). Catalysed by 5'/3'-nucleotidase: surE; 5'-nucleotidase: BF3285c1_1464.

Modules complete in this genome
Adenine ribonucleotide biosynthesis, IMP => ADP,ATP (M00049)
Guanine ribonucleotide biosynthesis, IMP => GDP,GTP (M00050)
Pyrimidine ribonucleotide biosynthesis, UMP => UDP/UTP,CDP/CTP (M00052)
Deoxyribonucleotide biosynthesis, ADP/GDP/CDP/UDP => dATP/dGTP/dCTP/dUTP (M00053)
Pyrimidine deoxyribonucleotide biosynthesis, UDP => dTTP (M00938)
Guanine ribonucleotide degradation, GMP => Urate (M00959)
Adenine ribonucleotide degradation, AMP => Urate (M00958)
